Generic genome-scale metabolic model of Homo sapiens (QuantitativeBiology/ai-hackathon-humangem): genome-scale metabolic model of Homo sapiens
File medium-7781e00f5dfef416_human2-2.1.1_P1.xml.gz in the GitHub repository QuantitativeBiology/ai-hackathon-humangem.
note: Genome-scale metabolic models are valuable tools to study metabolism and provide a scaffold for the integrative analysis of omics data. This is the latest version of Human-GEM, which is a genome-scale metabolic model of a generic human cell. The objective of Human-GEM is to serve as a community model for enabling integrative and mechanistic studies of human metabolism.
release_status: release candidate (P1 per D11; built before T1)
model_id: medium-7781e00f5dfef416
medium: M2(f=1) DMEM+alanine+asparagine+aspartate+glutamate+proline+pyruvate
medium_source_tier: attribution:1
git_commit: b200324e1cd2eb5a760e6213f188eb33fa0dc7ac
input_shas: {"data/Human-GEM-main/data/metabolicTasks/metabolicTasks_Essential.txt": "d0c58503fc44d1eb49ea1b89f4cc90930a06bcd2c3972083c0986cfb126a0f18", "data/Human-GEM-main/model/Human-GEM.xml": "dc0efd8009a8b680bde7040440f2e3592027dd118833445092ebd8d7bc425ddf", "data/depmap/Model.csv": "65eb1895800e71a963a3ab56e5d08c8d006cb0d9e7aa68f7e34a3810a2a3cbc7", "results/m6/scores/line_assignment.tsv": "ab0faa7b5b4e8f2638fa814d20a967f53edde7b82baa792d1dd3f9807e734858", "results/m6/scores/w3_mev.tsv": "4fe6bb5a8dc5f4cb22319287ccb9749cf267674bc22f215240058f236331fefd", "results/m6/sweeps/catalog.tsv": "c7b906bf2b31340fcab1f5ac0510a2916bcaadc822383a0125911048721d9cb2", "results/m6/sweeps/ratio_r_human2.parquet": "6567160983d0f6d86eb3b365be7ac9278f868fe0e1959ccd040577d82a47753c", "results/w2/controls/line_sweeps.tsv": "404018a7ec576e3dcb1d0467f758dcf9653715e286636c5ee5119f5cb21af42e", "results/w2/floor/floor.tsv": "7f6f44ddbd1d82944560d7815f520bc904d41430d945d34d412e8da72434a4b2", "results/w2/floor/floor_mult.tsv": "c691d206f1c1b33ed5668b3e82b1ea71f10eee5f9927e2a7127300d4fbbc5e7b", "results/w2/floor/requirements.tsv": "8365032f180e4dd050ceeca50abae69f7211da5d52f5decb56c40dba2f5b74cc", "results/w2/ko/ratio_r_human2.parquet": "53b606cb2bd24f6e239e886a8858934c69a5f99b004541404db401fe423ae4a9", "results/w2/media_library/compositions.tsv": "1ae56834254ba1991d25461e1d950962e00f6cd23a5f2ce0c72832d2b2cd8326", "results/w2/media_library/exchange_map.tsv": "b38111abb246e55955b4ca6b65869a3d8e0d84136
repaired_reactions: none (generic parent; no context family, nothing pruned or re-opened)

The model has 12748 reactions, 8374 metabolites and 2870 genes. Metabolites by compartment: cytosol 3298, extracellular 1654, endoplasmic reticulum 968, mitochondria 931, peroxisome 502, lysosome 449, Golgi apparatus 358, nucleus 212, inner mitochondria 2.

Subsystems (reactions, genes):
- Transport reactions: 4018, 538
- Exchange/demand reactions: 1652, 0
- Drug metabolism: 572, 54
- Fatty acid oxidation: 437, 70
- Peptide metabolism: 251, 6
- Bile acid biosynthesis: 233, 87
- Formation and hydrolysis of cholesterol esters: 179, 4
- Leukotriene metabolism: 170, 180
- Isolated: 155, 509
- Phenylalanine, tyrosine and tryptophan biosynthesis: 155, 120
- Xenobiotics metabolism: 155, 106
- Arachidonic acid metabolism: 138, 105
- Carnitine shuttle (endoplasmic reticular): 131, 6
- Nucleotide metabolism: 125, 148
- Sphingolipid metabolism: 125, 118
- Carnitine shuttle (mitochondrial): 112, 7
- Purine metabolism: 109, 130
- Glycerophospholipid metabolism: 103, 108
- Arginine and proline metabolism: 98, 56
- N-glycan metabolism: 95, 69
- Retinol metabolism: 94, 122
- Inositol phosphate metabolism: 93, 99
- Steroid metabolism: 90, 62
- Miscellaneous: 81, 104
- Tyrosine metabolism: 77, 50
- Glycerolipid metabolism: 76, 64
- Keratan sulfate degradation: 76, 13
- Pyrimidine metabolism: 76, 63
- Fatty acid biosynthesis: 75, 26
- Omega-3 fatty acid metabolism: 74, 52
- Acyl-CoA hydrolysis: 68, 9
- Fatty acid activation (cytosolic): 67, 14
- Prostaglandin biosynthesis: 67, 48
- Estrogen metabolism: 66, 65
- Folate metabolism: 64, 18
- Glycine, serine and threonine metabolism: 60, 57
- Eicosanoid metabolism: 59, 41
- Omega-6 fatty acid metabolism: 59, 38
- Keratan sulfate biosynthesis: 59, 21
- Carnitine shuttle (cytosolic): 57, 3
- Beta oxidation of even-chain fatty acids (mitochondrial): 57, 15
- Fatty acid activation (endoplasmic reticular): 55, 10
- Cholesterol metabolism: 53, 30
- Valine, leucine, and isoleucine metabolism: 52, 57
- Glycosphingolipid biosynthesis-lacto and neolacto series: 51, 27
- Pool reactions: 48, 11
- Beta oxidation of even-chain fatty acids (peroxisomal): 48, 10
- Cysteine and methionine metabolism: 46, 42
- Blood group biosynthesis: 45, 20
- Chondroitin / heparan sulfate biosynthesis: 45, 43
- Chondroitin sulfate degradation: 44, 16
- Fatty acid metabolism: 44, 10
- Vitamin E metabolism: 43, 81
- Glycolysis / Gluconeogenesis: 43, 69
- Lysine metabolism: 42, 50
- Alanine, aspartate and glutamate metabolism: 42, 35
- Starch and sucrose metabolism: 38, 28
- Beta oxidation of odd-chain fatty acids (mitochondrial): 38, 11
- Beta oxidation of unsaturated fatty acids (n-9) (peroxisomal): 38, 9
- Amino sugar and nucleotide sugar metabolism: 38, 31
- Glycosphingolipid biosynthesis-ganglio series: 37, 25
- Nicotinate and nicotinamide metabolism: 36, 43
- Androgen metabolism: 36, 22
- Linoleate metabolism: 35, 59
- Protein degradation: 35, 18
- Tricarboxylic acid cycle and glyoxylate/dicarboxylate metabolism: 34, 44
- Bile acid recycling: 33, 16
- Pyruvate metabolism: 32, 44
- Fatty acid biosynthesis (even-chain): 32, 6
- Fatty acid biosynthesis (unsaturated): 32, 15
- Glycosylphosphatidylinositol (GPI)-anchor biosynthesis: 31, 27
- Heparan sulfate degradation: 30, 13
- Fatty acid biosynthesis (odd-chain): 29, 1
- Porphyrin metabolism: 28, 22
- Cholesterol biosynthesis 1 (Bloch pathway): 27, 19
- Biopterin metabolism: 27, 12
- Vitamin D metabolism: 26, 8
- Pentose phosphate pathway: 26, 25
- Propanoate metabolism: 25, 31
- Glycosphingolipid metabolism: 25, 60
- Pantothenate and CoA metabolism: 25, 13
- Protein assembly: 24, 13
- Fructose and mannose metabolism: 23, 27
- Metabolism of other amino acids: 23, 27
- Beta oxidation of poly-unsaturated fatty acids (mitochondrial): 22, 8
- Beta oxidation of unsaturated fatty acids (n-9) (mitochondrial): 21, 12
- Aminoacyl-tRNA biosynthesis: 21, 21
- Acylglycerides metabolism: 20, 37
- Phosphatidylinositol phosphate metabolism: 20, 21
- Fatty acid elongation (even-chain): 20, 15
- Beta oxidation of phytanic acid (peroxisomal): 20, 14
- Histidine metabolism: 20, 43
- Serotonin and melatonin biosynthesis: 20, 41
- Galactose metabolism: 19, 22
- O-glycan metabolism: 19, 31
- Terpenoid backbone biosynthesis: 18, 15
- Beta oxidation of di-unsaturated fatty acids (n-6) (peroxisomal): 18, 10
- Beta oxidation of di-unsaturated fatty acids (n-6) (mitochondrial): 18, 13
- Artificial reactions: 17, 0
- Tryptophan metabolism: 17, 21
- Beta oxidation of unsaturated fatty acids (n-7) (mitochondrial): 17, 12
- Glutathione metabolism: 17, 32
- Beta-alanine metabolism: 16, 18
- Ether lipid metabolism: 16, 42
- Cholesterol biosynthesis 3 (Kandustch-Russell pathway): 16, 9
- Pentose and glucuronate interconversions: 16, 10
- Ascorbate and aldarate metabolism: 15, 10
- Sulfur metabolism: 14, 25
- Beta oxidation of branched-chain fatty acids (mitochondrial): 13, 9
- Biotin metabolism: 12, 2
- Butanoate metabolism: 12, 16
- Fatty acid elongation (odd-chain): 12, 15
- Fatty acid desaturation (even-chain): 12, 5
- Dietary fiber binding: 12, 0
- Glycosphingolipid biosynthesis-globo series: 11, 14
- Glucocorticoid biosynthesis: 11, 8
- Vitamin B6 metabolism: 11, 7
- Ubiquinone synthesis: 10, 3
- Vitamin A metabolism: 10, 7
- ROS detoxification: 10, 4
- Oxidative phosphorylation: 10, 101
- C5-branched dibasic acid metabolism: 9, 6
- Carnitine shuttle (peroxisomal): 8, 6
- Beta oxidation of unsaturated fatty acids (n-7) (peroxisomal): 8, 9
- Protein modification: 8, 8
- Thiamine metabolism: 7, 6
- Riboflavin metabolism: 7, 9
- Phenylalanine metabolism: 6, 3
- Lipoic acid metabolism: 5, 11
- Cholesterol biosynthesis 2: 4, 3
- Ubiquinone and other terpenoid-quinone biosynthesis: 4, 1
- Heme degradation: 3, 3
- Vitamin B12 metabolism: 3, 2
- Alkaloids biosynthesis: 2, 0
- Vitamin C metabolism: 2, 3
- Fatty acid desaturation (odd-chain): 2, 2
- Vitamin B2 metabolism: 2, 2
- Hippurate metabolism: 2, 0
- octane oxidation: 2, 3
- Toluene degradation: 2, 1
- Insect hormone biosynthesis: 2, 1
- Urea cycle: 1, 0
- Beta oxidation of odd-chain fatty acids (peroxisomal): 1, 0
- Glyoxylate and dicarboxylate metabolism: 1, 2
- Triacylglycerol synthesis: 1, 0
- Fatty acid degradation: 1, 1

Biomass reaction alanine to biomass conversion: alanine [cytosol] + arginine [cytosol] + asparagine [cytosol] + aspartate [cytosol] + cholesterol [cytosol] + cholesterol-ester pool [endoplasmic reticulum] + CL pool [cytosol] + cofactors and vitamins [cytosol] + cysteine [cytosol] + DNA [nucleus] + DNA-5-methylcytosine [nucleus] + glutamate [cytosol] + glutamine [cytosol] + glycine [cytosol] + histidine [cytosol] + isoleucine [cytosol] + leucine [cytosol] + lipid droplet [cytosol] + lysine [cytosol] + methionine [cytosol] + phenylalanine [cytosol] + phosphatidate-LD-TAG pool [cytosol] + PI pool [cytosol] + proline [cytosol] + RNA [cytosol] + serine [cytosol] + SM pool [cytosol] + threonine [cytosol] + tryptophan [cytosol] + tyrosine [cytosol] + valine [cytosol] + glycogen [cytosol] => biomass [cytosol]

Biomass reaction Generic Human Biomass Reaction: 0.505626 alanine [cytosol] + 0.35926 arginine [cytosol] + 0.279425 asparagine [cytosol] + 0.352607 aspartate [cytosol] + 20.7045 ATP [cytosol] + 0.020401 cholesterol [cytosol] + 0.011658 CL pool [cytosol] + 0.039036 CTP [cytosol] + 0.046571 cysteine [cytosol] + 0.013183 dATP [nucleus] + 0.009442 dCTP [nucleus] + 0.009898 dGTP [nucleus] + 0.013091 dTTP [nucleus] + 0.275194 glucose-6-phosphate [cytosol] + 0.385872 glutamate [cytosol] + 0.325996 glutamine [cytosol] + 0.538891 glycine [cytosol] + 0.036117 GTP [cytosol] + 20.6508 H2O [cytosol] + 0.126406 histidine [cytosol] + 0.286078 isoleucine [cytosol] + 0.545544 leucine [cytosol] + 0.592114 lysine [cytosol] + 0.153018 methionine [cytosol] + 0.154463 PC-LD pool [cytosol] + 0.055374 PE-LD pool [cytosol] + 0.002914 PG-CL pool [cytosol] + 0.259466 phenylalanine [cytosol] + 0.023315 PI pool [cytosol] + 0.412484 proline [cytosol] + 0.005829 PS-LD pool [cytosol] + 0.392525 serine [cytosol] + 0.017486 SM pool [cytosol] + 0.31269 threonine [cytosol] + 0.013306 tryptophan [cytosol] + 0.159671 tyrosine [cytosol] + 0.053446 UTP [cytosol] + 0.352607 valine [cytosol] => 20.6508 ADP [cytosol] + 20.6508 H+ [cytosol] + 20.6508 Pi [cytosol] + biomass [cytosol]